Glycine, serine and threonine metabolism in Lactobacillus johnsonii
Subsystem of Lactobacillus johnsonii strain 117k (Tjmoutinho/Lactobacillus), a genome-scale metabolic model of Lactobacillus johnsonii. It holds 8 reactions and 10 genes.
The model file names no subsystems; reactions are grouped by the subsystem or pathway that their identifiers have in BiGG, VMH, KEGG or MetaCyc, so a group may be only a fragment of its pathway.

reaction | equation | compartment | EC | gene rule | PMID
ATP:L-aspartate 4-phosphotransferase | ATP + L-Aspartate <-> ADP + 4-Phospho-L-aspartate | cytosol | 2.7.2.4 | 33959_._333_._peg_._43 or 33959_._333_._peg_._633 or 33959_._333_._peg_._634 | -
L-Aspartate-4-semialdehyde:NADP+ oxidoreductase (phosphorylating) | NADPH + H+ + 4-Phospho-L-aspartate -> NADP + Phosphate + L-Aspartate4-semialdehyde | cytosol | 1.2.1.11 | 33959_._333_._peg_._36 or 33959_._333_._peg_._36 | -
ATP:(R)-glycerate 3-phosphotransferase | ATP + Glycerate <-> ADP + H+ + 3-Phosphoglycerate | cytosol | 2.7.1.31 | 33959_._333_._peg_._630 or 33959_._333_._peg_._1636 | -
rxn12191 | NADP + Choline <-> NADPH + H+ + Betaine aldehyde | cytosol | 1.1.1.-, 1.1.1.1 | 33959_._333_._peg_._337 | -
choline dehydrogenase | NAD + Choline <-> NADH + H+ + Betaine aldehyde | cytosol | 1.1.1.1 | 33959_._333_._peg_._337 | -
S-Adenosyl-L-methionine:glycine N-methyltransferase | S-Adenosyl-homocysteine + H+ + Sarcosine -> S-Adenosyl-L-methionine + Glycine | cytosol | 2.1.1.156, 2.1.1.162, 2.1.1.20 | - | -
5,10-Methylenetetrahydrofolate:glycine hydroxymethyltransferase | H2O + Glycine + 5-10-Methylenetetrahydrofolate <-> L-Serine + Tetrahydrofolate | cytosol | 2.1.2.1 | 33959_._333_._peg_._1089 | -
L-serine ammonia-lyase | L-Serine -> NH3 + Pyruvate | cytosol | 4.2.1.13, 4.3.1.17, 4.3.1.19 | 33959_._333_._peg_._681 and 33959_._333_._peg_._682 | -

Genes: 33959_._333_._peg_._681, 33959_._333_._peg_._682, 33959_._333_._peg_._43, 33959_._333_._peg_._633, 33959_._333_._peg_._634, 33959_._333_._peg_._630, 33959_._333_._peg_._1636, 33959_._333_._peg_._1089, 33959_._333_._peg_._36, 33959_._333_._peg_._337